2702.335 (emmamglass/bacterialvaginosis_interactions): Folate biosynthesis
Organism: Gardnerella vaginalis
11 reactions and 7 genes.
The model file names no subsystems; reactions are grouped by the subsystem or pathway that their identifiers have in BiGG, VMH, KEGG or MetaCyc, so a group may be only a fragment of its pathway.
Gene identifiers with a prefix, such as fmo:C4N19_01830, appear to be sequence matches in KEGG and can belong to other species.

reaction | equation | compartment | EC | gene rule | PMID
rxn00302_c: Gtp 8,9-Hydrolase | GTP + H2O => Formamidopyrimidine nucleoside triphosphate + H+ | cytosol | 3.5.4.16 | fmo:C4N19_01830 | -
rxn03419_c: Formamidopyrimidine Nucleoside Triphosphate Amidohydrolase | H2O + Formamidopyrimidine nucleoside triphosphate <=> Formate + 2,5-Diaminopyrimidine nucleoside triphosphate + H+ | cytosol | 3.5.4.16 | fmo:C4N19_01830 | -
rxn03421_c: 2,5-Diaminopyrimidine Nucleoside Triphosphate Mutase | 2,5-Diaminopyrimidine nucleoside triphosphate <=> 2,5-Diamino-6-(5'-triphosphoryl-3',4'-trihydroxy-2'-oxopentyl)- amino-4-oxopyrimidine | cytosol | 3.5.4.16 | fmo:C4N19_01830 | -
rxn03174_c: 2-Amino-4-Hydroxy-6-(Erythro-1,2,3-Trihydroxypropyl) Dihydropteridine Triphosphate Hydrolase | 2,5-Diamino-6-(5'-triphosphoryl-3',4'-trihydroxy-2'-oxopentyl)- amino-4-oxopyrimidine => 7,8-Dihydroneopterin 3'-triphosphate + H2O | cytosol | 3.5.4.16 | fmo:C4N19_01830 | -
rxn20499_c: Aminodeoxychorismate Synthase | L-Glutamine + Chorismate <=> ADC + L-Glutamate | cytosol | 2.6.1.85 | rha:RHA1_ro06665 | -
rxn19488_c: 7,8-dihydrofolate synthetase | ATP + L-Glutamate + Dihydropteroate => ADP + Phosphate + H+ + Dihydrofolate | cytosol | 6.3.2.12, 6.3.2.17 | gva:HMPREF0424_0464 | -
rxn24829_c: Molybdenum Cofactor Biosynthesis Protein 1 | H2O + GTP => 8-amino-2,12,12-trihydroxy-4,4a,5a,6,9,10,11,11a,12,12a-decahydro-[1,3,2]dioxaphosphinino[4',5':5,6]pyrano[3,2-g]pteridine 2-oxide + PPi + H+ | cytosol | 4.1.99.18 | mtuh:I917_06110 | -
rxn30368_c: Dihydroneopterin Aldolase | Dihydroneopterin <=> Glycolaldehyde + 6-hydroxymethyl dihydropterin | cytosol | 4.1.2.25 | gvg:HMPREF0421_20443 | -
rxn30396_c: 2-amino-4-hydroxy-6-hydroxymethyldihydropteridine diphosphokinase | 6-hydroxymethyl dihydropterin + ATP <=> 2-Amino-4-hydroxy-6-hydroxymethyl-7-8-dihydropteridinediphosphate + AMP + 2 H+ | cytosol | 2.7.6.3 | gva:HMPREF0424_0664 or gvg:HMPREF0421_20443 | -
rxn30380_c: (2-amino-4-hydroxy-7,8-dihydropteridin-6-yl)methyl-diphosphate:4-aminobenzoate 2-amino-4-hydroxydihydropteridine-6-methenyltransferase | ABEE + 2-Amino-4-hydroxy-6-hydroxymethyl-7-8-dihydropteridinediphosphate => Dihydropteroate + PPi | cytosol | 2.5.1.15 | gva:HMPREF0424_0665 | -
rxn30369_c: 2-Amino-4-hydroxy-6-hydroxymethyl-7,8-dihydropteridine:4- | ABEE + 6-hydroxymethyl dihydropterin <=> H2O + Dihydropteroate | cytosol | 2.5.1.15 | gva:HMPREF0424_0665 | -